# Cardiolipin Biosynthesis CL(a-13:0/i-12:0/i-15:0/i-24:0)[rac] (SMP0553358)

Organism: Bos taurus
Category: Metabolite Pathway / Metabolic
Propagated by homology from SMP0375660

## Summary
Cardiolipin (CL) is an important component of the inner mitochondrial membrane where it constitutes about 20% of the total lipid composition. It is essential for the optimal function of numerous enzymes that are involved in mitochondrial energy metabolism (Wikipedia). Cardiolipin biosynthesis occurs mainly in the mitochondria, but there also exists an alternative synthesis route for CDP-diacylglycerol that takes place in the endoplasmic reticulum. This second route may supplement this pathway. All membrane-localized enzymes are coloured dark green in the image. First, dihydroxyacetone phosphate (or glycerone phosphate) from glycolysis is used by the cytosolic enzyme glycerol-3-phosphate dehydrogenase [NAD(+)] to synthesize sn-glycerol 3-phosphate. Second, the mitochondrial outer membrane enzyme glycerol-3-phosphate acyltransferase esterifies an acyl-group to the sn-1 position of sn-glycerol 3-phosphate to form 1-acyl-sn-glycerol 3-phosphate (lysophosphatidic acid or LPA). Third, the enzyme 1-acyl-sn-glycerol-3-phosphate acyltransferase converts LPA into phosphatidic acid (PA or 1,2-diacyl-sn-glycerol 3-phosphate) by esterifying an acyl-group to the sn-2 position of the glycerol backbone. PA is then transferred to the inner mitochondrial membrane to continue cardiolipin synthesis. Fourth, magnesium-dependent phosphatidate cytidylyltransferase catalyzes the conversion of PA into CDP-diacylglycerol. Fifth, CDP-diacylglycerol--glycerol-3-phosphate 3-phosphatidyltransferase synthesizes phosphatidylglycerophosphate (PGP). Sixth, phosphatidylglycerophosphatase and protein-tyrosine phosphatase dephosphorylates PGP to form phosphatidylglycerol (PG). Last, cardiolipin synthase catalyzes the synthesis of cardiolipin by transferring a phosphatidyl group from a second CDP-diacylglycerol to PG. It requires a divalent metal cation cofactor.

## Proteins
Glycerol-3-phosphate dehydrogenase [NAD(+)], cytoplasmic (GPD1, Q5EA88); Glycerol-3-phosphate dehydrogenase [NAD(+)], cytoplasmic (GPD1, Q2HJE6); Phosphatidate cytidylyltransferase 2 (CDS2, A0JNC1); CDP-diacylglycerol--glycerol-3-phosphate 3-phosphatidyltransferase, mitochondrial (PGS1, Q2KJ28); Glycerol-3-phosphate acyltransferase; 1-Acyl-sn-glycerol-3-phosphate acyltransferase epsilon; Phosphatidylglycerophosphatase and protein-tyrosine phosphatase 1; Cardiolipin synthase

## Genes in the diagram
GPAM, AGPAT4, PTPMT1, CRLS1

## Metabolites
Anteisotridecanoyl-CoA; CDP-DG(a-13:0/i-12:0); CDP-DG(i-15:0/i-24:0); Coenzyme A; Cytidine monophosphate; Cytidine triphosphate; Dihydroxyacetone phosphate; Glycerol 3-phosphate; Hydrogen Ion; Isododecanoyl-CoA; LysoPA(a-13:0/0:0); NAD; NADH; PA(a-13:0/i-12:0); PG(16:0/16:0); PGP(a-13:0/i-12:0); Phosphate; Pyrophosphate; Water

## Reactions among these elements
1. Dihydroxyacetone phosphate + NADH => Glycerol 3-phosphate + NAD; catalysed by Glycerol-3-phosphate dehydrogenase [NAD(+)], cytoplasmic (GPD1)
2. Anteisotridecanoyl-CoA + Glycerol 3-phosphate => Coenzyme A + LysoPA(a-13:0/0:0); catalysed by Glycerol-3-phosphate acyltransferase
3. LysoPA(a-13:0/0:0) + Isododecanoyl-CoA => PA(a-13:0/i-12:0) + Coenzyme A; catalysed by 1-Acyl-sn-glycerol-3-phosphate acyltransferase epsilon
4. Cytidine triphosphate + PA(a-13:0/i-12:0) => Pyrophosphate + CDP-DG(a-13:0/i-12:0); catalysed by Phosphatidate cytidylyltransferase 2
5. CDP-DG(a-13:0/i-12:0) + Glycerol 3-phosphate => PGP(a-13:0/i-12:0) + Cytidine monophosphate; catalysed by CDP-diacylglycerol--glycerol-3-phosphate 3-phosphatidyltransferase, mitochondrial

## References
PMID 16305752, PMID 16276094, PMID 19393038